Pathway: Staurosporine biosynthesis - Burkholderia pseudomallei 668
KEGG pathway bpd00404
Organism: Burkholderia pseudomallei 668 (Prokaryotes > Bacteria > Betaproteobacteria > Burkholderia)
Derived from the reference map by orthology, which does not show that the pathway is active here.
Class: Metabolism > Biosynthesis of other secondary metabolites

Pyrrolnitrin biosynthesis, tryptophan => pyrrolnitrin (module M00790, complete in this genome)
(1) L-Tryptophan => 7-Chloro-L-tryptophan. L-Tryptophan + FADH2 + Cl- + Oxygen + H+ <=> 7-Chloro-L-tryptophan + FAD + 2 H2O (R09570, EC 1.14.19.9). Catalysed by tryptophan 7-halogenase: BURPS668_A2885.
(2) 7-Chloro-L-tryptophan => Monodechloroaminopyrrolnitrin. 7-Chloro-L-tryptophan + Oxygen <=> Monodechloroaminopyrrolnitrin + CO2 + 2 H2O (R11105). Catalysed by monodechloroaminopyrrolnitrin synthase: prnB (BURPS668_A2886).
(3) Monodechloroaminopyrrolnitrin => Aminopyrrolnitrin. Monodechloroaminopyrrolnitrin + FADH2 + Cl- + Oxygen + H+ <=> Aminopyrrolnitrin + FAD + 2 H2O (R11106, EC 1.14.19.-). Catalysed by tetracycline 7-halogenase / FADH2 O2-dependent halogenase: BURPS668_A1482, BURPS668_A2887.
(4) Aminopyrrolnitrin => Pyrrolnitrin. Aminopyrrolnitrin + 2 NADPH + 2 Oxygen + 2 H+ <=> Pyrrolnitrin + 2 NADP+ + 2 H2O (R11107, EC 1.14.13.-). Catalysed by aminopyrrolnitrin oxygenase: BURPS668_A2888.

Modules complete in this genome
* Pyrrolnitrin biosynthesis, tryptophan => pyrrolnitrin (M00790)
